A KEGG organism pathway
Organism: Streptomyces hundungensis (Prokaryotes > Bacteria > Actinomycetota > Streptomyces)
Derived from the reference map by orthology, which does not show that the pathway is active here.

## Reaction sequence 1
1. Pyruvate => (S)-2-Acetolactate. (S)-2-Acetolactate + CO2 <=> 2 Pyruvate (R00226, EC 2.2.1.6). Catalysed by acetolactate synthase I/II/III large subunit: ilvB1 (DWB77_02386), ilvB_1 (DWB77_04924), ilvB_2 (DWB77_07409); acetolactate synthase I/III small subunit: ilvH (DWB77_02385).
2. (S)-2-Acetolactate <=> 3-Hydroxy-3-methyl-2-oxobutanoic acid (R05071, EC 1.1.1.86). Catalysed by ketol-acid reductoisomerase: ilvC (DWB77_02384).
3. 3-Hydroxy-3-methyl-2-oxobutanoic acid => (R)-2,3-Dihydroxy-3-methylbutanoate. (R)-2,3-Dihydroxy-3-methylbutanoate + NADP+ <=> 3-Hydroxy-3-methyl-2-oxobutanoic acid + NADPH + H+ (R04440, EC 1.1.1.86). Catalysed by ketol-acid reductoisomerase: ilvC.
Alternative to steps 2-3: (S)-2-Acetolactate => (R)-2,3-Dihydroxy-3-methylbutanoate. (R)-2,3-Dihydroxy-3-methylbutanoate + NADP+ <=> (S)-2-Acetolactate + NADPH + H+ (R04439, EC 1.1.1.86). Catalysed by ketol-acid reductoisomerase: ilvC.
4. (R)-2,3-Dihydroxy-3-methylbutanoate => 3-Methyl-2-oxobutanoic acid. (R)-2,3-Dihydroxy-3-methylbutanoate <=> 3-Methyl-2-oxobutanoic acid + H2O (R04441, EC 4.2.1.9). Catalysed by dihydroxy-acid dehydratase: ilvD (DWB77_03437).
5. 3-Methyl-2-oxobutanoic acid <=> L-Valine. L-Valine + 2-Oxoglutarate <=> 3-Methyl-2-oxobutanoic acid + L-Glutamate (R01214, EC 2.6.1.42). Catalysed by branched-chain amino acid aminotransferase: ilvE_1 (DWB77_02371), ilvE_2 (DWB77_06207).
6. New starting compound: 2-Oxobutanoate => (S)-2-Aceto-2-hydroxybutanoate. Pyruvate + 2-Oxobutanoate <=> (S)-2-Aceto-2-hydroxybutanoate + CO2 (R08648, EC 2.2.1.6). Catalysed by acetolactate synthase I/II/III large subunit: ilvB1, ilvB_1, ilvB_2; acetolactate synthase I/III small subunit: ilvH.
7. (S)-2-Aceto-2-hydroxybutanoate <=> (R)-3-Hydroxy-3-methyl-2-oxopentanoate (R05069, EC 1.1.1.86). Catalysed by ketol-acid reductoisomerase: ilvC.
8. (R)-3-Hydroxy-3-methyl-2-oxopentanoate => (R)-2,3-Dihydroxy-3-methylpentanoate. (R)-2,3-Dihydroxy-3-methylpentanoate + NADP+ <=> (R)-3-Hydroxy-3-methyl-2-oxopentanoate + NADPH + H+ (R05068, EC 1.1.1.86). Catalysed by ketol-acid reductoisomerase: ilvC.
9. (R)-2,3-Dihydroxy-3-methylpentanoate => (S)-3-Methyl-2-oxopentanoic acid. (R)-2,3-Dihydroxy-3-methylpentanoate <=> (S)-3-Methyl-2-oxopentanoic acid + H2O (R05070, EC 4.2.1.9). Catalysed by dihydroxy-acid dehydratase: ilvD.
10. (S)-3-Methyl-2-oxopentanoic acid <=> L-Isoleucine. L-Isoleucine + 2-Oxoglutarate <=> (S)-3-Methyl-2-oxopentanoic acid + L-Glutamate (R02199, EC 2.6.1.42). Catalysed by branched-chain amino acid aminotransferase: ilvE_1, ilvE_2.

## Reaction sequence 2
1. L-Aspartate => 4-Phospho-L-aspartate. ATP + L-Aspartate <=> ADP + 4-Phospho-L-aspartate (R00480, EC 2.7.2.4). Catalysed by aspartate kinase: ask (DWB77_04172).
2. 4-Phospho-L-aspartate => L-Aspartate 4-semialdehyde. L-Aspartate 4-semialdehyde + Orthophosphate + NADP+ <=> 4-Phospho-L-aspartate + NADPH + H+ (R02291, EC 1.2.1.11). Catalysed by aspartate-semialdehyde dehydrogenase: asd_1 (DWB77_04173), asd_2 (DWB77_05050).
3. L-Aspartate 4-semialdehyde => (2S,4S)-4-Hydroxy-2,3,4,5-tetrahydrodipicolinate. L-Aspartate 4-semialdehyde + Pyruvate <=> (2S,4S)-4-Hydroxy-2,3,4,5-tetrahydrodipicolinate + H2O (R10147, EC 4.3.3.7). Catalysed by 4-hydroxy-tetrahydrodipicolinate synthase: dapA_1 (DWB77_02172), dapA_2 (DWB77_05831), DWB77_07136.
4. (2S,4S)-4-Hydroxy-2,3,4,5-tetrahydrodipicolinate => 2,3,4,5-Tetrahydrodipicolinate. 2,3,4,5-Tetrahydrodipicolinate + NAD+ + H2O <=> (2S,4S)-4-Hydroxy-2,3,4,5-tetrahydrodipicolinate + NADH + H+ (R04198, EC 1.17.1.8). Catalysed by 4-hydroxy-tetrahydrodipicolinate reductase: dapB (DWB77_02176). Alternatively: 2,3,4,5-Tetrahydrodipicolinate + NADP+ + H2O <=> (2S,4S)-4-Hydroxy-2,3,4,5-tetrahydrodipicolinate + NADPH + H+ (R04199, EC 1.17.1.8). Catalysed by 4-hydroxy-tetrahydrodipicolinate reductase: dapB.
5. 2,3,4,5-Tetrahydrodipicolinate => N-Succinyl-2-L-amino-6-oxoheptanedioate. Succinyl-CoA + 2,3,4,5-Tetrahydrodipicolinate + H2O <=> CoA + N-Succinyl-2-L-amino-6-oxoheptanedioate (R04365, EC 2.3.1.117). Catalysed by 2,3,4,5-tetrahydropyridine-2,6-dicarboxylate N-succinyltransferase: dapD (DWB77_05829).
6. N-Succinyl-2-L-amino-6-oxoheptanedioate => N-Succinyl-LL-2,6-diaminoheptanedioate. N-Succinyl-LL-2,6-diaminoheptanedioate + 2-Oxoglutarate <=> N-Succinyl-2-L-amino-6-oxoheptanedioate + L-Glutamate (R04475, EC 2.6.1.17). Catalysed by acetylornithine/N-succinyldiaminopimelate aminotransferase: argD_2 (DWB77_06174); N-succinyldiaminopimelate aminotransferase: dapC (DWB77_04128).
7. N-Succinyl-LL-2,6-diaminoheptanedioate => LL-2,6-Diaminoheptanedioate. N-Succinyl-LL-2,6-diaminoheptanedioate + H2O <=> Succinate + LL-2,6-Diaminoheptanedioate (R02734, EC 3.5.1.18). Catalysed by succinyl-diaminopimelate desuccinylase: dapE_4 (DWB77_02777).
8. LL-2,6-Diaminoheptanedioate <=> meso-2,6-Diaminoheptanedioate (R02735, EC 5.1.1.7). Catalysed by diaminopimelate epimerase: dapF (DWB77_02051).
9. meso-2,6-Diaminoheptanedioate => L-Lysine. meso-2,6-Diaminoheptanedioate <=> L-Lysine + CO2 (R00451, EC 4.1.1.20). Catalysed by diaminopimelate decarboxylase: lysA_1 (DWB77_02570), btrK (DWB77_02841), lysA_2 (DWB77_04602).

## Reaction sequence 3
1. 5-Phospho-alpha-D-ribose 1-diphosphate => 1-(5-Phospho-D-ribosyl)-ATP. 1-(5-Phospho-D-ribosyl)-ATP + Diphosphate <=> ATP + 5-Phospho-alpha-D-ribose 1-diphosphate (R01071, EC 2.4.2.17). Catalysed by ATP phosphoribosyltransferase: hisG (DWB77_06311).
2. 1-(5-Phospho-D-ribosyl)-ATP => Phosphoribosyl-AMP. 1-(5-Phospho-D-ribosyl)-ATP + H2O <=> Phosphoribosyl-AMP + Diphosphate (R04035, EC 3.6.1.31). Catalysed by phosphoribosyl-ATP pyrophosphohydrolase: hisE (DWB77_06310).
3. Phosphoribosyl-AMP => 5-(5-Phospho-D-ribosylaminoformimino)-1-(5-phosphoribosyl)-imidazole-4-carboxamide. Phosphoribosyl-AMP + H2O <=> 5-(5-Phospho-D-ribosylaminoformimino)-1-(5-phosphoribosyl)-imidazole-4-carboxamide (R04037, EC 3.5.4.19). Catalysed by phosphoribosyl-AMP cyclohydrolase: hisI (DWB77_05687).
4. 5-(5-Phospho-D-ribosylaminoformimino)-1-(5-phosphoribosyl)-imidazole-4-carboxamide <=> N-(5'-Phospho-D-1'-ribulosylformimino)-5-amino-1-(5''-phospho-D-ribosyl)-4-imidazolecarboxamide (R04640, EC 5.3.1.16). Catalysed by phosphoribosyl isomerase A: priA_1 (DWB77_05681).
5. N-(5'-Phospho-D-1'-ribulosylformimino)-5-amino-1-(5''-phospho-D-ribosyl)-4-imidazolecarboxamide => D-erythro-1-(Imidazol-4-yl)glycerol 3-phosphate. N-(5'-Phospho-D-1'-ribulosylformimino)-5-amino-1-(5''-phospho-D-ribosyl)-4-imidazolecarboxamide + L-Glutamine <=> D-erythro-1-(Imidazol-4-yl)glycerol 3-phosphate + 1-(5'-Phosphoribosyl)-5-amino-4-imidazolecarboxamide + L-Glutamate (R04558, EC 4.3.2.10). Catalysed by imidazole glycerol-phosphate synthase subunit HisF: hisF (DWB77_05683); imidazole glycerol-phosphate synthase subunit HisH: hisH (DWB77_05680).
6. D-erythro-1-(Imidazol-4-yl)glycerol 3-phosphate => 3-(Imidazol-4-yl)-2-oxopropyl phosphate. D-erythro-1-(Imidazol-4-yl)glycerol 3-phosphate <=> 3-(Imidazol-4-yl)-2-oxopropyl phosphate + H2O (R03457, EC 4.2.1.19). Catalysed by imidazoleglycerol-phosphate dehydratase: hisB (DWB77_05678).
7. 3-(Imidazol-4-yl)-2-oxopropyl phosphate => L-Histidinol phosphate. L-Histidinol phosphate + 2-Oxoglutarate <=> 3-(Imidazol-4-yl)-2-oxopropyl phosphate + L-Glutamate (R03243, EC 2.6.1.9). Catalysed by histidinol-phosphate aminotransferase: pat (DWB77_03857), hisC (DWB77_05677), DWB77_05861.
8. L-Histidinol phosphate => L-Histidinol. L-Histidinol phosphate + H2O <=> L-Histidinol + Orthophosphate (R03013, EC 3.1.3.15). Catalysed by histidinol-phosphatase: hisN (DWB77_02691).
9. L-Histidinol => L-Histidinal. L-Histidinol + NAD+ <=> L-Histidinal + NADH + H+ (R03012, EC 1.1.1.23). Catalysed by histidinol dehydrogenase: hisD (DWB77_05676).
10. L-Histidinal => L-Histidine. L-Histidinal + H2O + NAD+ <=> L-Histidine + NADH + H+ (R01163, EC 1.1.1.23). Catalysed by histidinol dehydrogenase: hisD.

## Reaction sequence 4
1. Chorismate => Anthranilate. Chorismate + Ammonia <=> Anthranilate + Pyruvate + H2O (R00985, EC 4.1.3.27). Catalysed by anthranilate synthase component I: sgcD (DWB77_02828), trpE_2 (DWB77_05688); anthranilate synthase component II: pabA (DWB77_02829). Alternatively: Chorismate + L-Glutamine <=> Anthranilate + Pyruvate + L-Glutamate (R00986, EC 4.1.3.27). Catalysed by anthranilate synthase component I: sgcD, trpE_2; anthranilate synthase component II: pabA.
2. Anthranilate => N-(5-Phospho-D-ribosyl)anthranilate. N-(5-Phospho-D-ribosyl)anthranilate + Diphosphate <=> Anthranilate + 5-Phospho-alpha-D-ribose 1-diphosphate (R01073, EC 2.4.2.18). Catalysed by anthranilate phosphoribosyltransferase: trpD_1 (DWB77_02831), trpD_2 (DWB77_03714), trpD_3 (DWB77_05583).
3. N-(5-Phospho-D-ribosyl)anthranilate <=> 1-(2-Carboxyphenylamino)-1-deoxy-D-ribulose 5-phosphate (R03509, EC 5.3.1.24). Catalysed by phosphoribosylanthranilate isomerase: trpF (DWB77_00947); phosphoribosyl isomerase A: priA_1.
4. 1-(2-Carboxyphenylamino)-1-deoxy-D-ribulose 5-phosphate => Indoleglycerol phosphate. 1-(2-Carboxyphenylamino)-1-deoxy-D-ribulose 5-phosphate <=> Indoleglycerol phosphate + CO2 + H2O (R03508, EC 4.1.1.48). Catalysed by indole-3-glycerol phosphate synthase: trpC (DWB77_05692).
5. Indoleglycerol phosphate => L-Tryptophan. L-Serine + Indoleglycerol phosphate <=> L-Tryptophan + D-Glyceraldehyde 3-phosphate + H2O (R02722, EC 4.2.1.20). Catalysed by tryptophan synthase alpha chain: trpA (DWB77_05694); tryptophan synthase beta chain: trpB (DWB77_05693).

## Reaction sequence 5
1. Glycerone phosphate <=> D-Glyceraldehyde 3-phosphate. D-Glyceraldehyde 3-phosphate <=> Glycerone phosphate (R01015, EC 5.3.1.1). Catalysed by triosephosphate isomerase (TIM): tpiA (DWB77_05798).
2. D-Glyceraldehyde 3-phosphate <=> 3-Phospho-D-glyceroyl phosphate. D-Glyceraldehyde 3-phosphate + Orthophosphate + NAD+ <=> 3-Phospho-D-glyceroyl phosphate + NADH + H+ (R01061, EC 1.2.1.12). Catalysed by glyceraldehyde 3-phosphate dehydrogenase (phosphorylating): gap2_1 (DWB77_01100), gap2_2 (DWB77_05796).
3. 3-Phospho-D-glyceroyl phosphate <=> 3-Phospho-D-glycerate. ATP + 3-Phospho-D-glycerate <=> ADP + 3-Phospho-D-glyceroyl phosphate (R01512, EC 2.7.2.3). Catalysed by phosphoglycerate kinase: pgk (DWB77_05797).
4. 3-Phospho-D-glycerate <=> 2-Phospho-D-glycerate. 2-Phospho-D-glycerate <=> 3-Phospho-D-glycerate (R01518, EC 5.4.2.11). Catalysed by 2,3-bisphosphoglycerate-dependent phosphoglycerate mutase: gpmA_2 (DWB77_03629).
5. 2-Phospho-D-glycerate <=> Phosphoenolpyruvate. 2-Phospho-D-glycerate <=> Phosphoenolpyruvate + H2O (R00658, EC 4.2.1.11). Catalysed by enolase 1/2/3: eno (DWB77_04577).
6. Phosphoenolpyruvate => Pyruvate. ATP + Pyruvate <=> ADP + Phosphoenolpyruvate (R00200, EC 2.7.1.40). Catalysed by pyruvate kinase: pyk_1 (DWB77_02497), pyk_2 (DWB77_05732).

## Reaction sequence 6
1. L-Aspartate => 4-Phospho-L-aspartate. Reaction R00480 (ask), as in step 1 of reaction sequence 2.
2. 4-Phospho-L-aspartate => L-Aspartate 4-semialdehyde. Reaction R02291 (asd_1, asd_2), as in step 2 of reaction sequence 2.
3. L-Aspartate 4-semialdehyde => L-Homoserine. L-Homoserine + NAD+ <=> L-Aspartate 4-semialdehyde + NADH + H+ (R01773, EC 1.1.1.3). Catalysed by homoserine dehydrogenase: hom (DWB77_02569). Alternatively: L-Homoserine + NADP+ <=> L-Aspartate 4-semialdehyde + NADPH + H+ (R01775, EC 1.1.1.3). Catalysed by homoserine dehydrogenase: hom.
4. L-Homoserine => O-Phospho-L-homoserine. ATP + L-Homoserine <=> ADP + O-Phospho-L-homoserine (R01771, EC 2.7.1.39). Catalysed by homoserine kinase: thrB (DWB77_02567).
5. O-Phospho-L-homoserine => L-Threonine. O-Phospho-L-homoserine + H2O <=> L-Threonine + Orthophosphate (R01466, EC 4.2.3.1). Catalysed by threonine synthase: thrC_1 (DWB77_02568), thrC_2 (DWB77_03573).

## Reaction sequence 7
1. L-Glutamate => N-Acetyl-L-glutamate. Acetyl-CoA + L-Glutamate <=> CoA + N-Acetyl-L-glutamate (R00259, EC 2.3.1.1). Catalysed by amino-acid N-acetyltransferase: argA (DWB77_03461); glutamate N-acetyltransferase / amino-acid N-acetyltransferase: argJ (DWB77_06172); N-acetylglutamate synthase: mshD_3 (DWB77_02782).
2. N-Acetyl-L-glutamate => N-Acetyl-L-glutamate 5-phosphate. ATP + N-Acetyl-L-glutamate <=> ADP + N-Acetyl-L-glutamate 5-phosphate (R02649, EC 2.7.2.8). Catalysed by acetylglutamate kinase: argB (DWB77_06173).
3. N-Acetyl-L-glutamate 5-phosphate => N-Acetyl-L-glutamate 5-semialdehyde. N-Acetyl-L-glutamate 5-semialdehyde + Orthophosphate + NADP+ <=> N-Acetyl-L-glutamate 5-phosphate + NADPH + H+ (R03443, EC 1.2.1.38). Catalysed by N-acetyl-gamma-glutamyl-phosphate reductase: argC (DWB77_06171).
4. N-Acetyl-L-glutamate 5-semialdehyde => N-Acetylornithine. N-Acetylornithine + 2-Oxoglutarate <=> N-Acetyl-L-glutamate 5-semialdehyde + L-Glutamate (R02283, EC 2.6.1.11). Catalysed by acetylornithine/N-succinyldiaminopimelate aminotransferase: argD_2.
5. N-Acetylornithine => L-Ornithine. N-Acetylornithine + L-Glutamate <=> L-Ornithine + N-Acetyl-L-glutamate (R02282, EC 2.3.1.35). Catalysed by glutamate N-acetyltransferase / amino-acid N-acetyltransferase: argJ.

## Reaction sequence 8
1. D-Fructose 6-phosphate + D-Glyceraldehyde 3-phosphate <=> D-Erythrose 4-phosphate + D-Xylulose 5-phosphate (R01067, EC 2.2.1.1). Catalysed by transketolase: tkt_1 (DWB77_01056), tkt_2 (DWB77_05807).
2. D-Erythrose 4-phosphate + D-Fructose 6-phosphate <=> Sedoheptulose 7-phosphate + D-Glyceraldehyde 3-phosphate. Sedoheptulose 7-phosphate + D-Glyceraldehyde 3-phosphate <=> D-Erythrose 4-phosphate + D-Fructose 6-phosphate (R08575, EC 2.2.1.2). Catalysed by transaldolase: tal_4 (DWB77_05806).
3. Sedoheptulose 7-phosphate + D-Glyceraldehyde 3-phosphate <=> D-Ribose 5-phosphate + D-Xylulose 5-phosphate (R01641, EC 2.2.1.1). Catalysed by transketolase: tkt_1, tkt_2.
4. D-Xylulose 5-phosphate <=> D-Ribulose 5-phosphate. D-Ribulose 5-phosphate <=> D-Xylulose 5-phosphate (R01529, EC 5.1.3.1). Catalysed by ribulose-phosphate 3-epimerase: rpe (DWB77_06286).
5. D-Ribulose 5-phosphate <=> D-Ribose 5-phosphate. D-Ribose 5-phosphate <=> D-Ribulose 5-phosphate (R01056, EC 5.3.1.6). Catalysed by ribose 5-phosphate isomerase B: rpiB (DWB77_05065).

## Reaction sequence 9
1. 3-Phospho-D-glycerate <=> 3-Phosphonooxypyruvate. 3-Phospho-D-glycerate + NAD+ <=> 3-Phosphonooxypyruvate + NADH + H+ (R01513, EC 1.1.1.95). Catalysed by D-3-phosphoglycerate dehydrogenase / 2-oxoglutarate reductase: serA_1 (DWB77_02383).
2. 3-Phosphonooxypyruvate <=> O-Phospho-L-serine. O-Phospho-L-serine + 2-Oxoglutarate <=> 3-Phosphonooxypyruvate + L-Glutamate (R04173, EC 2.6.1.52). Catalysed by phosphoserine aminotransferase: serC (DWB77_04302).
3. O-Phospho-L-serine => L-Serine. O-Phospho-L-serine + H2O <=> L-Serine + Orthophosphate (R00582, EC 3.1.3.3). Catalysed by phosphoserine phosphatase: serB2 (DWB77_03871), DWB77_05917.

## Reaction sequence 10
1. Oxaloacetate + Acetyl-CoA => Citrate. Citrate + CoA <=> Acetyl-CoA + H2O + Oxaloacetate (R00351, EC 2.3.3.1). Catalysed by citrate synthase: citA_1 (DWB77_02003), citA_2 (DWB77_02004), citA_3 (DWB77_04351), gltA2 (DWB77_04949).
2. Citrate => Isocitrate. Citrate <=> cis-Aconitate + H2O (R01325, EC 4.2.1.3). Catalysed by aconitate hydratase A / 2-methylisocitrate dehydratase: acnA (DWB77_01863). Then: Isocitrate <=> cis-Aconitate + H2O (R01900, EC 4.2.1.3). Catalysed by aconitate hydratase A / 2-methylisocitrate dehydratase: acnA. Alternatively: Citrate <=> Isocitrate (R01324, EC 4.2.1.3). Catalysed by aconitate hydratase A / 2-methylisocitrate dehydratase: acnA.
3. Isocitrate => 2-Oxoglutarate. Isocitrate + NADP+ <=> Oxalosuccinate + NADPH + H+ (R01899, EC 1.1.1.42). Catalysed by isocitrate dehydrogenase: icd (DWB77_06616). Then: Oxalosuccinate <=> 2-Oxoglutarate + CO2 (R00268, EC 1.1.1.42). Catalysed by isocitrate dehydrogenase: icd. Alternatively: Isocitrate + NADP+ <=> 2-Oxoglutarate + CO2 + NADPH + H+ (R00267, EC 1.1.1.42). Catalysed by isocitrate dehydrogenase: icd.

## Reaction sequence 11
1. L-Glutamate => L-Glutamyl 5-phosphate. ATP + L-Glutamate <=> ADP + L-Glutamyl 5-phosphate (R00239, EC 2.7.2.11). Catalysed by glutamate 5-kinase: proB (DWB77_05109).
2. L-Glutamyl 5-phosphate => L-Glutamate 5-semialdehyde. L-Glutamate 5-semialdehyde + Orthophosphate + NADP+ <=> L-Glutamyl 5-phosphate + NADPH + H+ (R03313, EC 1.2.1.41). Catalysed by glutamate-5-semialdehyde dehydrogenase: proA_2 (DWB77_05111).
3. L-Glutamate 5-semialdehyde => (S)-1-Pyrroline-5-carboxylate. L-Glutamate 5-semialdehyde <=> (S)-1-Pyrroline-5-carboxylate + H2O (R03314). Non-enzymatic.
4. (S)-1-Pyrroline-5-carboxylate => L-Proline. L-Proline + NADP+ <=> (S)-1-Pyrroline-5-carboxylate + NADPH + H+ (R01251, EC 1.5.1.2). Catalysed by pyrroline-5-carboxylate reductase: proC (DWB77_03430).

## Reaction sequence 12
1. Carbamoyl phosphate + L-Ornithine => L-Citrulline. Carbamoyl phosphate + L-Ornithine <=> Orthophosphate + L-Citrulline (R01398, EC 2.1.3.3). Catalysed by ornithine carbamoyltransferase: argF (DWB77_01876).
2. L-Citrulline + L-Aspartate => N-(L-Arginino)succinate. ATP + L-Citrulline + L-Aspartate <=> AMP + Diphosphate + N-(L-Arginino)succinate (R01954, EC 6.3.4.5). Catalysed by argininosuccinate synthase: argG (DWB77_01504).
3. N-(L-Arginino)succinate => L-Arginine + Fumarate. N-(L-Arginino)succinate <=> Fumarate + L-Arginine (R01086, EC 4.3.2.1). Catalysed by argininosuccinate lyase: argH (DWB77_06177).

## Reaction sequence 13
1. L-Serine + L-Homocysteine => L-Cystathionine. L-Serine + L-Homocysteine <=> L-Cystathionine + H2O (R01290, EC 4.2.1.22). Catalysed by cystathionine beta-synthase: cbs (DWB77_04595).
2. L-Cystathionine => L-Cysteine. L-Cystathionine + H2O <=> L-Cysteine + Ammonia + 2-Oxobutanoate (R01001, EC 4.4.1.1). Catalysed by cystathionine gamma-lyase: metC (DWB77_03868).

## Reaction sequence 14 (genes listed for only part of it)
1. L-Aspartate => 4-Phospho-L-aspartate. Reaction R00480 (ask), as in step 1 of reaction sequence 2.
2. 4-Phospho-L-aspartate => L-Aspartate 4-semialdehyde. Reaction R02291 (asd_1, asd_2), as in step 2 of reaction sequence 2.
3. L-Aspartate 4-semialdehyde => L-Homoserine. Reaction R01773 (hom), as in step 3 of reaction sequence 6. Alternatively: Reaction R01775 (hom), as in step 3 of reaction sequence 6.
4. L-Homoserine => O-Succinyl-L-homoserine. Reaction R01777. No gene is listed for this step.
5. O-Succinyl-L-homoserine => L-Cystathionine. O-Succinyl-L-homoserine + L-Cysteine <=> L-Cystathionine + Succinate (R03260, EC 2.5.1.48). Catalysed by cystathionine gamma-synthase: metB (DWB77_02971).
6. From the product of step 3: L-Homoserine => O-Phospho-L-homoserine. Reaction R01771 (thrB), as in step 4 of reaction sequence 6.
7. O-Phospho-L-homoserine => L-Cystathionine. Reaction R13363. No gene is listed for this step.
8. L-Cystathionine => L-Homocysteine. L-Cystathionine + H2O <=> L-Homocysteine + Ammonia + Pyruvate (R01286, EC 4.4.1.13). Catalysed by cysteine-S-conjugate beta-lyase: patB (DWB77_04136).
9. L-Homocysteine => L-Methionine. 5-Methyltetrahydrofolate + L-Homocysteine <=> Tetrahydrofolate + L-Methionine (R00946, EC 2.1.1.13). Catalysed by 5-methyltetrahydrofolate--homocysteine methyltransferase: metH (DWB77_06096).

## Reaction sequence 15 (genes listed for only part of it)
1. Phosphoenolpyruvate + D-Erythrose 4-phosphate => 2-Dehydro-3-deoxy-D-arabino-heptonate 7-phosphate. Phosphoenolpyruvate + D-Erythrose 4-phosphate + H2O <=> 2-Dehydro-3-deoxy-D-arabino-heptonate 7-phosphate + Orthophosphate (R01826, EC 2.5.1.54). Catalysed by 3-deoxy-7-phosphoheptulonate synthase: aroG (DWB77_00728), aroH_1 (DWB77_02827), aroH_2 (DWB77_04279), aroH_3 (DWB77_04983), aroH_4 (DWB77_05614), aroH_6 (DWB77_07151).
2. 2-Dehydro-3-deoxy-D-arabino-heptonate 7-phosphate => 3-Dehydroquinate. 2-Dehydro-3-deoxy-D-arabino-heptonate 7-phosphate <=> 3-Dehydroquinate + Orthophosphate (R03083, EC 4.2.3.4). Catalysed by 3-dehydroquinate synthase: aroB (DWB77_06262).
3. 3-Dehydroquinate => 3-Dehydroshikimate. 3-Dehydroquinate <=> 3-Dehydroshikimate + H2O (R03084, EC 4.2.1.10). Catalysed by 3-dehydroquinate dehydratase II: aroQ (DWB77_06263).
4. 3-Dehydroshikimate => Shikimate. Reaction R02413. No gene is listed for this step.
5. Shikimate => Shikimate 3-phosphate. ATP + Shikimate <=> ADP + Shikimate 3-phosphate (R02412, EC 2.7.1.71). Catalysed by shikimate kinase: aroK (DWB77_06261); shikimate kinase / 3-dehydroquinate synthase: aroB.
6. Shikimate 3-phosphate => 5-O-(1-Carboxyvinyl)-3-phosphoshikimate. Phosphoenolpyruvate + Shikimate 3-phosphate <=> Orthophosphate + 5-O-(1-Carboxyvinyl)-3-phosphoshikimate (R03460, EC 2.5.1.19). Catalysed by 3-phosphoshikimate 1-carboxyvinyltransferase: aroA (DWB77_02687).
7. 5-O-(1-Carboxyvinyl)-3-phosphoshikimate => Chorismate. 5-O-(1-Carboxyvinyl)-3-phosphoshikimate <=> Chorismate + Orthophosphate (R01714, EC 4.2.3.5). Catalysed by chorismate synthase: aroC (DWB77_06260).

## Reaction sequence 16
1. Chorismate <=> Prephenate (R01715, EC 5.4.99.5). Catalysed by chorismate mutase: tyrA_1 (DWB77_05726); chorismate mutase: DWB77_00988, DWB77_03129; chorismate mutase: aroH_5 (DWB77_05969).
2. Prephenate => Phenylpyruvate. Prephenate <=> Phenylpyruvate + H2O + CO2 (R01373, EC 4.2.1.51). Catalysed by prephenate dehydratase: pheA (DWB77_03829).
3. Phenylpyruvate => L-Phenylalanine. L-Phenylalanine + 2-Oxoglutarate <=> Phenylpyruvate + L-Glutamate (R00694, EC 2.6.1.1, 2.6.1.9). Catalysed by aspartate aminotransferase: DWB77_03240, aspC_4 (DWB77_06817); histidinol-phosphate aminotransferase: pat, hisC, DWB77_05861.

## Reaction sequence 17
1. Chorismate => Prephenate. Reaction R01715 (tyrA_1, DWB77_00988, DWB77_03129, aroH_5), as in step 1 of reaction sequence 16.
2. Prephenate => 3-(4-Hydroxyphenyl)pyruvate. Prephenate + NAD+ <=> 3-(4-Hydroxyphenyl)pyruvate + CO2 + NADH + H+ (R01728, EC 1.3.1.12). Catalysed by prephenate dehydrogenase: tyrA_2 (DWB77_05970).
3. 3-(4-Hydroxyphenyl)pyruvate => L-Tyrosine. L-Tyrosine + 2-Oxoglutarate <=> 3-(4-Hydroxyphenyl)pyruvate + L-Glutamate (R00734, EC 2.6.1.1, 2.6.1.9). Catalysed by aspartate aminotransferase: DWB77_03240, aspC_4; histidinol-phosphate aminotransferase: pat, hisC, DWB77_05861.

## Reaction sequence 18 (genes listed for only part of it)
1. Pyruvate => (R)-2-Methylmalate. Reaction R07399. No gene is listed for this step.
2. (R)-2-Methylmalate => 2-Methylmaleate. (R)-2-Methylmalate <=> 2-Methylmaleate + H2O (R03896, EC 4.2.1.35). Catalysed by 3-isopropylmalate/(R)-2-methylmalate dehydratase large subunit: leuC (DWB77_02330); 3-isopropylmalate/(R)-2-methylmalate dehydratase small subunit: leuD (DWB77_02329).
3. 2-Methylmaleate => D-erythro-3-Methylmalate. 2-Methylmaleate + H2O <=> D-erythro-3-Methylmalate (R03898, EC 4.2.1.35). Catalysed by 3-isopropylmalate/(R)-2-methylmalate dehydratase large subunit: leuC; 3-isopropylmalate/(R)-2-methylmalate dehydratase small subunit: leuD.
4. D-erythro-3-Methylmalate => 2-Oxobutanoate. 2-Oxobutanoate + CO2 + NADH + H+ <=> D-erythro-3-Methylmalate + NAD+ (R00994, EC 1.1.1.85). Catalysed by 3-isopropylmalate dehydrogenase: leuB (DWB77_02372).

## Reaction sequence 19 (genes listed for only part of it)
1. D-Ribulose 5-phosphate + Formaldehyde <=> D-arabino-Hex-3-ulose 6-phosphate. Reaction R05338. No gene is listed for this step.
2. D-arabino-Hex-3-ulose 6-phosphate <=> D-Fructose 6-phosphate. Reaction R05339. No gene is listed for this step.
3. D-Fructose 6-phosphate <=> D-Fructose 1,6-bisphosphate. ATP + D-Fructose 6-phosphate <=> ADP + D-Fructose 1,6-bisphosphate (R00756, EC 2.7.1.11). Catalysed by ATP-dependent phosphofructokinase / diphosphate-dependent phosphofructokinase: pfkA2_1 (DWB77_02494), pfp (DWB77_05610), pfkA2_2 (DWB77_06493).
4. D-Fructose 1,6-bisphosphate <=> D-Glyceraldehyde 3-phosphate. D-Fructose 1,6-bisphosphate <=> Glycerone phosphate + D-Glyceraldehyde 3-phosphate (R01068, EC 4.1.2.13). Catalysed by fructose-bisphosphate aldolase, class II: kbaY (DWB77_01361), fba (DWB77_04135).

## Further reactions
L-Threonine => 2-Oxobutanoate. L-Threonine <=> 2-Oxobutanoate + Ammonia (R00996, EC 4.3.1.19). Catalysed by threonine dehydratase: psdht (DWB77_00991), tdcB_1 (DWB77_02967).
L-Methionine => S-Adenosyl-L-methionine. Orthophosphate + Diphosphate + S-Adenosyl-L-methionine <=> ATP + L-Methionine + H2O (R00177, EC 2.5.1.6). Catalysed by S-adenosylmethionine synthetase: mat (DWB77_04255), metK (DWB77_06281).
L-Arogenate => L-Phenylalanine. L-Arogenate <=> L-Phenylalanine + H2O + CO2 (R00691, EC 4.2.1.51). Catalysed by prephenate dehydratase: pheA.
O-Acetyl-L-serine + Hydrogen sulfide => L-Cysteine. O-Acetyl-L-serine + Hydrogen sulfide <=> L-Cysteine + Acetate (R00897, EC 2.5.1.47). Catalysed by cysteine synthase: sbnA_2 (DWB77_06588).
D-Ribose 5-phosphate => 5-Phospho-alpha-D-ribose 1-diphosphate. ATP + D-Ribose 5-phosphate <=> AMP + 5-Phospho-alpha-D-ribose 1-diphosphate (R01049, EC 2.7.6.1). Catalysed by ribose-phosphate pyrophosphokinase: prs (DWB77_04549).
L-Aspartate 4-semialdehyde => L-2,4-Diaminobutanoate. L-Glutamate + L-Aspartate 4-semialdehyde <=> 2-Oxoglutarate + L-2,4-Diaminobutanoate (R06977, EC 2.6.1.76). Catalysed by diaminobutyrate-2-oxoglutarate transaminase: dat (DWB77_02045), ectB (DWB77_05855).
3-Methyl-2-oxobutanoic acid => alpha-Isopropylmalate. alpha-Isopropylmalate + CoA <=> Acetyl-CoA + 3-Methyl-2-oxobutanoic acid + H2O (R01213, EC 2.3.3.13). Catalysed by 2-isopropylmalate synthase: leuA_1 (DWB77_00641), leuA_2 (DWB77_01186), leuA_3 (DWB77_01199), cimA (DWB77_02361), leuA_4 (DWB77_05221).
alpha-Isopropylmalate => (2R,3S)-3-Isopropylmalate. (2R,3S)-3-Isopropylmalate <=> alpha-Isopropylmalate (R10170, EC 4.2.1.33). Catalysed by 3-isopropylmalate/(R)-2-methylmalate dehydratase large subunit: leuC; 3-isopropylmalate/(R)-2-methylmalate dehydratase small subunit: leuD.
(2R,3S)-3-Isopropylmalate => 4-Methyl-2-oxopentanoate. (2R,3S)-3-Isopropylmalate + NAD+ <=> 4-Methyl-2-oxopentanoate + CO2 + NADH + H+ (R10052, EC 1.1.1.85). Catalysed by 3-isopropylmalate dehydrogenase: leuB.
L-Aspartate <=> Oxaloacetate. L-Aspartate + 2-Oxoglutarate <=> Oxaloacetate + L-Glutamate (R00355, EC 2.6.1.1). Catalysed by aspartate aminotransferase: DWB77_03240, aspC_4.
L-Aspartate => L-Asparagine. ATP + L-Aspartate + L-Glutamine + H2O <=> AMP + Diphosphate + L-Asparagine + L-Glutamate (R00578, EC 6.3.5.4). Catalysed by asparagine synthase (glutamine-hydrolysing): asnB (DWB77_00752), asnO_2 (DWB77_00782), asnO_3 (DWB77_01766), asnH (DWB77_01921).
L-Glutamate => L-Glutamine. ATP + L-Glutamate + Ammonia <=> ADP + Orthophosphate + L-Glutamine (R00253, EC 6.3.1.2). Catalysed by glutamine synthetase: glnA_1 (DWB77_05454), glnII (DWB77_05505), glnA_2 (DWB77_05526), ipuC (DWB77_06141), glnA_3 (DWB77_06289).
L-Glutamine => L-Glutamate. 2 L-Glutamate + NADP+ <=> L-Glutamine + 2-Oxoglutarate + NADPH + H+ (R00114, EC 1.4.1.13). Catalysed by glutamate synthase (NADPH) large chain: gltB (DWB77_05699); glutamate synthase (NADPH) small chain: gltD (DWB77_05700).
L-Threonine <=> Glycine. L-Threonine <=> Glycine + Acetaldehyde (R00751, EC 4.1.2.48). Catalysed by threonine aldolase: ltaE_2 (DWB77_06551).
Glycine <=> L-Serine. 5,10-Methylenetetrahydrofolate + Glycine + H2O <=> Tetrahydrofolate + L-Serine (R00945, EC 2.1.2.1). Catalysed by glycine hydroxymethyltransferase: glyA_1 (DWB77_01201), glyA2 (DWB77_02429), glyA_2 (DWB77_02559), glyA_3 (DWB77_03072).
L-Serine => Pyruvate. L-Serine <=> Pyruvate + Ammonia (R00220, EC 4.3.1.17, 4.3.1.19). Catalysed by L-serine dehydratase: sdaA (DWB77_02430); threonine dehydratase: psdht, tdcB_1.
2-Oxoglutarate <=> L-Glutamate. L-Alanine + 2-Oxoglutarate <=> Pyruvate + L-Glutamate (R00258, EC 2.6.1.2). Catalysed by alanine-synthesizing transaminase: aspC_2 (DWB77_02955).
(S)-1-Pyrroline-5-carboxylate => L-Proline. L-Proline + NAD+ <=> (S)-1-Pyrroline-5-carboxylate + NADH + H+ (R01248, EC 1.5.1.2). Catalysed by pyrroline-5-carboxylate reductase: proC.
O-Phospho-L-serine => L-Cysteine. O-Phospho-L-serine + Hydrogen sulfide <=> L-Cysteine + Orthophosphate (R07274, EC 2.5.1.47). Catalysed by cysteine synthase: sbnA_2.
L-Histidinol => L-Histidine. L-Histidinol + 2 NAD+ + H2O <=> L-Histidine + 2 NADH + 2 H+ (R01158, EC 1.1.1.23). Catalysed by histidinol dehydrogenase: hisD.
L-Leucine <=> 4-Methyl-2-oxopentanoate. L-Leucine + 2-Oxoglutarate <=> 4-Methyl-2-oxopentanoate + L-Glutamate (R01090, EC 2.6.1.42). Catalysed by branched-chain amino acid aminotransferase: ilvE_1, ilvE_2.

Name of this pathway: Biosynthesis of amino acids - Streptomyces hundungensis
KEGG pathway shun01230
Class: Pathway map

This map presents a modular architecture of the biosynthesis pathways of twenty amino acids, which may be viewed as consisting of the core part and its extensions. The core part is the KEGG module for conversion of three-carbon compounds from glyceraldehyde-3P to pyruvate, together with the pathways around serine and glycine. This KEGG module is the most conserved one in the KEGG MODULE database and is found in almost all the completely sequenced genomes. The extensions are the pathways containing the reaction modules RM001, RM033, RM032, and RM002 for biosynthesis of branched-chain amino acids (left) and basic amino acids (bottom), and the pathways for biosynthesis of histidine and aromatic amino acids (top right). It is interesting to note that the so-called essential amino acids that cannot be synthesized in human and other organisms generally appear in these extensions. Furthermore, the bottom extension of basic amino acids appears to be most divergent containing multiple pathways for lysine biosynthesis and multiple gene sets for arginine biosynthesis.

## Modules complete in this genome
Valine/isoleucine biosynthesis, pyruvate => valine / 2-oxobutanoate => isoleucine (M00019)
Serine biosynthesis, glycerate-3P => serine (M00020)
Tryptophan biosynthesis, chorismate => tryptophan (M00023)
Histidine biosynthesis, PRPP => histidine (M00026)
Ornithine biosynthesis, glutamate => ornithine (M00028)
Ectoine biosynthesis, aspartate => ectoine (M00033)
Cysteine biosynthesis, homocysteine + serine => cysteine (M00338)
Citrate cycle, first carbon oxidation, oxaloacetate => 2-oxoglutarate (M00010)
Glycolysis, core module involving three-carbon compounds (M00002)
PRPP biosynthesis, ribose-5P => PRPP (M00005)
Pentose phosphate pathway, non-oxidative phase, fructose-6P => ribose-5P (M00007)
Proline biosynthesis, glutamate => proline (M00015)
Lysine biosynthesis, succinyl-DAP pathway, aspartate => lysine (M00016)
Threonine biosynthesis, aspartate => homoserine => threonine (M00018)
Isoleucine biosynthesis, threonine => 2-oxobutanoate => isoleucine (M00570)
Leucine biosynthesis, 2-oxoisovalerate => 2-oxoisocaproate (M00432)
Arginine biosynthesis, ornithine => arginine (M00844)
